formylTHFbiosynthesisII in an organism or community that the file does not name
Subsystem of PlantCoreMetabolism v1.3.0 (NAMlab/PlantEd), a genome-scale metabolic model of an organism or community that the file does not name. It holds 24 reactions.

1. GLYOHMETRANS-RXN:NIL, EC 2.1.2.1
   SER + THF ⇌ METHYLENE-THF + GLY + WATER  (mitochondrion)

2. GCVMULTI-RXN:NIL
   THF + GLY + NAD → CARBON-DIOXIDE + AMMONIUM + METHYLENE-THF + NADH  (mitochondrion)

3. GLYOHMETRANS-RXN:NIL, EC 2.1.2.1
   THF + SER ⇌ GLY + WATER + METHYLENE-THF  (plastid)

4. GLYOHMETRANS-RXN:NIL, EC 2.1.2.1
   SER + THF ⇌ METHYLENE-THF + GLY + WATER  (mitochondrion)

5. GCVMULTI-RXN:NIL
   THF + GLY + NAD → CARBON-DIOXIDE + AMMONIUM + METHYLENE-THF + NADH  (mitochondrion)

6. GLYOHMETRANS-RXN:NIL, EC 2.1.2.1
   THF + SER ⇌ GLY + METHYLENE-THF + WATER  (plastid)

7. GLYOHMETRANS-RXN:NIL, EC 2.1.2.1
   SER + THF ⇌ METHYLENE-THF + GLY + WATER  (mitochondrion)

8. GCVMULTI-RXN:NIL
   THF + GLY + NAD → CARBON-DIOXIDE + AMMONIUM + METHYLENE-THF + NADH  (mitochondrion)

9. GLYOHMETRANS-RXN:NIL, EC 2.1.2.1
   THF + SER ⇌ GLY + METHYLENE-THF + WATER  (plastid)

10. HOMOCYSMETB12-RXN:5-methyltetrahydrofolate--homocysteine S-methyltransferase, EC 2.1.1.13
   HOMO-CYS + 5-METHYL-THF → MET + THF  (cytoplasm)

11. GLYOHMETRANS-RXN:NIL, EC 2.1.2.1
   SER + THF ⇌ GLY + WATER + METHYLENE-THF  (cytoplasm)

12. 1.5.1.20-RXN:Methylenetetrahydrofolate reductase (NADPH)
   PROTON + NADH + METHYLENE-THF → 5-METHYL-THF + NAD  (cytoplasm)

13. METHYLENETHFDEHYDROG-NADP-RXN:Methylenetetrahydrofolate dehydrogenase (NADP+), EC 1.5.1.5
   NADP + METHYLENE-THF → NADPH + 5-10-METHENYL-THF  (cytoplasm)

14. METHENYLTHFCYCLOHYDRO-RXN:Methenyltetrahydrofolate cyclohydrolase, EC 3.5.4.9
   5-10-METHENYL-THF + WATER → PROTON + 10-FORMYL-THF  (cytoplasm)

15. HOMOCYSMETB12-RXN:5-methyltetrahydrofolate--homocysteine S-methyltransferase, EC 2.1.1.13
   5-METHYL-THF + HOMO-CYS → MET + THF  (cytoplasm)

16. GLYOHMETRANS-RXN:NIL, EC 2.1.2.1
   SER + THF ⇌ METHYLENE-THF + GLY + WATER  (cytoplasm)

17. 1.5.1.20-RXN:Methylenetetrahydrofolate reductase (NADPH)
   PROTON + NADH + METHYLENE-THF → 5-METHYL-THF + NAD  (cytoplasm)

18. METHYLENETHFDEHYDROG-NADP-RXN:Methylenetetrahydrofolate dehydrogenase (NADP+), EC 1.5.1.5
   NADP + METHYLENE-THF → NADPH + 5-10-METHENYL-THF  (cytoplasm)

19. METHENYLTHFCYCLOHYDRO-RXN:Methenyltetrahydrofolate cyclohydrolase, EC 3.5.4.9
   5-10-METHENYL-THF + WATER → PROTON + 10-FORMYL-THF  (cytoplasm)

20. HOMOCYSMETB12-RXN:5-methyltetrahydrofolate--homocysteine S-methyltransferase, EC 2.1.1.13
   5-METHYL-THF + HOMO-CYS → MET + THF  (cytoplasm)

21. GLYOHMETRANS-RXN:NIL, EC 2.1.2.1
   SER + THF ⇌ METHYLENE-THF + GLY + WATER  (cytoplasm)

22. 1.5.1.20-RXN:Methylenetetrahydrofolate reductase (NADPH)
   PROTON + NADH + METHYLENE-THF → 5-METHYL-THF + NAD  (cytoplasm)

23. METHYLENETHFDEHYDROG-NADP-RXN:Methylenetetrahydrofolate dehydrogenase (NADP+), EC 1.5.1.5
   NADP + METHYLENE-THF → NADPH + 5-10-METHENYL-THF  (cytoplasm)

24. METHENYLTHFCYCLOHYDRO-RXN:Methenyltetrahydrofolate cyclohydrolase, EC 3.5.4.9
   5-10-METHENYL-THF + WATER → PROTON + 10-FORMYL-THF  (cytoplasm)